Pathway: Metabolic pathways - Bordetella bronchiseptica RB50 (part 3 of 8)
KEGG pathway bbr01100
Organism: Bordetella bronchiseptica RB50 (Prokaryotes > Bacteria > Betaproteobacteria > Bordetella)
Projected from a reference pathway through KEGG orthologs, so not all of it need apply to this organism.

Guanine ribonucleotide biosynthesis, IMP => GDP,GTP (module M00050, complete in this genome)
Step 3: GMP <=> GDP. ATP + GMP <=> ADP + GDP (R00332, EC 2.7.4.8). Catalysed by guanylate kinase: gmK (BB2971).
Step 4: GDP <=> GTP. ATP + GDP <=> ADP + GTP (R00330, EC 2.7.4.6). Catalysed by nucleoside-diphosphate kinase: ndk.

Pyrimidine ribonucleotide biosynthesis, UMP => UDP/UTP,CDP/CTP (module M00052, complete in this genome)
Step 1: UMP <=> UDP. ATP + UMP <=> ADP + UDP (R00158, EC 2.7.4.22). Catalysed by uridylate kinase: pyrH (BB2607).
Step 2: UDP <=> UTP. ATP + UDP <=> ADP + UTP (R00156, EC 2.7.4.6). Catalysed by nucleoside-diphosphate kinase: ndk.
Step 3: UTP <=> CTP. ATP + UTP + Ammonia <=> ADP + Orthophosphate + CTP (R00571, EC 6.3.4.2). Catalysed by CTP synthase: pyrG (BB3706). Alternatively: ATP + UTP + L-Glutamine + H2O <=> ADP + Orthophosphate + CTP + L-Glutamate (R00573, EC 6.3.4.2). Catalysed by CTP synthase: pyrG.
Step 4: CTP <=> CDP. ATP + CDP <=> ADP + CTP (R00570, EC 2.7.4.6). Catalysed by nucleoside-diphosphate kinase: ndk.

Ectoine biosynthesis, aspartate => ectoine (module M00033, complete in this genome)
Step 1: L-Aspartate <=> 4-Phospho-L-aspartate. Reaction R00480 (ask), as in step 1 of module M00016.
Step 2: 4-Phospho-L-aspartate <=> L-Aspartate 4-semialdehyde. Reaction R02291 (asd), as in step 2 of module M00016.
Step 3: L-Aspartate 4-semialdehyde <=> L-2,4-Diaminobutanoate. L-Glutamate + L-Aspartate 4-semialdehyde <=> 2-Oxoglutarate + L-2,4-Diaminobutanoate (R06977, EC 2.6.1.76). Catalysed by diaminobutyrate-2-oxoglutarate transaminase: ectB (BB3219).
Step 4: L-2,4-Diaminobutanoate <=> N(gamma)-Acetyldiaminobutyrate. L-2,4-Diaminobutanoate + Acetyl-CoA <=> N(gamma)-Acetyldiaminobutyrate + CoA (R06978, EC 2.3.1.178). Catalysed by L-2,4-diaminobutyric acid acetyltransferase: ectA (BB3220).
Step 5: N(gamma)-Acetyldiaminobutyrate <=> Ectoine. N(gamma)-Acetyldiaminobutyrate <=> H2O + Ectoine (R06979, EC 4.2.1.108). Catalysed by L-ectoine synthase: ectC (BB3218).

ADP-LDmanHep biosynthesis, sedoheptulose-7P => ADP-LDmanHep (module M00064, complete in this genome)
Step 1: Sedoheptulose 7-phosphate <=> D-glycero-beta-D-manno-Heptose 7-phosphate (R05645, EC 5.3.1.28). Catalysed by D-sedoheptulose 7-phosphate isomerase: BB4516.
Step 2: D-glycero-beta-D-manno-Heptose 7-phosphate <=> D-glycero-beta-D-manno-Heptose 1,7-bisphosphate. ATP + D-glycero-beta-D-manno-Heptose 7-phosphate <=> ADP + D-glycero-beta-D-manno-Heptose 1,7-bisphosphate (R05646, EC 2.7.1.167). Catalysed by D-glycero-beta-D-manno-heptose-7-phosphate kinase: rfaE (BB3463).
Step 3: D-glycero-beta-D-manno-Heptose 1,7-bisphosphate <=> D-glycero-beta-D-manno-Heptose 1-phosphate. D-glycero-beta-D-manno-Heptose 1,7-bisphosphate + H2O <=> D-glycero-beta-D-manno-Heptose 1-phosphate + Orthophosphate (R05647, EC 3.1.3.82). Catalysed by D-glycero-D-manno-heptose 1,7-bisphosphate phosphatase: BB4091.
Step 4: D-glycero-beta-D-manno-Heptose 1-phosphate <=> ADP-D-glycero-beta-D-manno-heptose. ATP + D-glycero-beta-D-manno-Heptose 1-phosphate <=> Diphosphate + ADP-D-glycero-beta-D-manno-heptose (R05644, EC 2.7.7.70). Catalysed by D-glycero-beta-D-manno-heptose 1-phosphate adenylyltransferase: BB4463.
Step 5: ADP-D-glycero-beta-D-manno-heptose <=> ADP-L-glycero-beta-D-manno-heptose (R05176, EC 5.1.3.20). Catalysed by ADP-L-glycero-D-manno-heptose 6-epimerase: rfaD (BB3462).

Tyrosine degradation, tyrosine => homogentisate (module M00044, complete in this genome)
Step 1: L-Tyrosine <=> 3-(4-Hydroxyphenyl)pyruvate. L-Tyrosine + 2-Oxoglutarate <=> 3-(4-Hydroxyphenyl)pyruvate + L-Glutamate (R00734, EC 2.6.1.1, 2.6.1.57, 2.6.1.9). Catalysed by aspartate aminotransferase: aatB (BB0687), aatB (BB1045), aspC (BB3306), BB3570, aatA (BB4722); histidinol-phosphate aminotransferase: hisC; aromatic-amino-acid transaminase: tyrB (BB1182), tyrB (BB2272).
Step 2: 3-(4-Hydroxyphenyl)pyruvate <=> Homogentisate. 3-(4-Hydroxyphenyl)pyruvate + Oxygen <=> Homogentisate + CO2 (R02521, EC 1.13.11.27). Catalysed by 4-hydroxyphenylpyruvate dioxygenase: bllY (BB4213).
Step 3: Homogentisate <=> 4-Maleylacetoacetate. Homogentisate + Oxygen <=> 4-Maleylacetoacetate (R02519, EC 1.13.11.5). Catalysed by homogentisate 1,2-dioxygenase: hmgA (BB0892).
Step 4: 4-Maleylacetoacetate <=> 4-Fumarylacetoacetate (R03181, EC 5.2.1.2). Catalysed by maleylacetoacetate isomerase: BB3255.
Step 5: 4-Fumarylacetoacetate <=> Acetoacetate + Fumarate. Acetoacetate + Fumarate <=> 4-Fumarylacetoacetate + H2O (R01364, EC 3.7.1.2). Catalysed by fumarylacetoacetase: fahA (BB0891).

Pantothenate biosynthesis, valine/L-aspartate => pantothenate (module M00119, complete in this genome)
Step 1: L-Valine <=> 3-Methyl-2-oxobutanoic acid. Reaction R01214 (BB3792, ilvE), as in step 5 of module M00019.
Step 2: 3-Methyl-2-oxobutanoic acid <=> 2-Dehydropantoate. 5,10-Methylenetetrahydrofolate + 3-Methyl-2-oxobutanoic acid + H2O <=> Tetrahydrofolate + 2-Dehydropantoate (R01226, EC 2.1.2.11). Catalysed by 3-methyl-2-oxobutanoate hydroxymethyltransferase: panB (BB4565).
Step 3: 2-Dehydropantoate <=> (R)-Pantoate. (R)-Pantoate + NADP+ <=> 2-Dehydropantoate + NADPH + H+ (R02472, EC 1.1.1.169). Catalysed by 2-dehydropantoate 2-reductase: BB2814, BB4975.
Step 4: New starting compound: L-Aspartate <=> beta-Alanine. L-Aspartate <=> beta-Alanine + CO2 (R00489, EC 4.1.1.11, 4.1.1.15). Catalysed by aspartate 1-decarboxylase: panD (BB3211); glutamate decarboxylase: BB2658.
Step 5: (R)-Pantoate + beta-Alanine <=> Pantothenate. ATP + (R)-Pantoate + beta-Alanine <=> AMP + Diphosphate + Pantothenate (R02473, EC 6.3.2.1). Catalysed by pantoate--beta-alanine ligase: panC (BB4438).

Pentose phosphate pathway, non-oxidative phase, fructose-6P => ribose-5P (module M00007, complete in this genome)
Step 1: D-Fructose 6-phosphate + D-Glyceraldehyde 3-phosphate <=> D-Erythrose 4-phosphate + D-Xylulose 5-phosphate (R01067, EC 2.2.1.1). Catalysed by transketolase: tktA (BB1380).
Step 2: D-Erythrose 4-phosphate + D-Fructose 6-phosphate <=> Sedoheptulose 7-phosphate + D-Glyceraldehyde 3-phosphate. Sedoheptulose 7-phosphate + D-Glyceraldehyde 3-phosphate <=> D-Erythrose 4-phosphate + D-Fructose 6-phosphate (R08575, EC 2.2.1.2). Catalysed by transaldolase: talB (BB1445).
Step 3: Sedoheptulose 7-phosphate + D-Glyceraldehyde 3-phosphate <=> D-Ribose 5-phosphate + D-Xylulose 5-phosphate (R01641, EC 2.2.1.1). Catalysed by transketolase: tktA.
Step 4: D-Xylulose 5-phosphate <=> D-Ribulose 5-phosphate. D-Ribulose 5-phosphate <=> D-Xylulose 5-phosphate (R01529, EC 5.1.3.1). Catalysed by ribulose-phosphate 3-epimerase: rpe (BB4624).
Step 5: D-Ribulose 5-phosphate <=> D-Ribose 5-phosphate. D-Ribose 5-phosphate <=> D-Ribulose 5-phosphate (R01056, EC 5.3.1.6). Catalysed by ribose 5-phosphate isomerase A: rpiA (BB3408).

Coenzyme A biosynthesis, pantothenate => CoA (module M00120, complete in this genome)
Step 1: Pantothenate <=> D-4'-Phosphopantothenate. ATP + Pantothenate <=> ADP + D-4'-Phosphopantothenate (R03018, EC 2.7.1.33). Catalysed by type III pantothenate kinase: baf (BB0160).
Step 2: D-4'-Phosphopantothenate <=> (R)-4'-Phosphopantothenoyl-L-cysteine. CTP + D-4'-Phosphopantothenate + L-Cysteine <=> CMP + Diphosphate + (R)-4'-Phosphopantothenoyl-L-cysteine (R04231, EC 6.3.2.5). Catalysed by phosphopantothenoylcysteine decarboxylase / phosphopantothenate---cysteine ligase: dfp (BB2170).
Step 3: (R)-4'-Phosphopantothenoyl-L-cysteine <=> Pantetheine 4'-phosphate. (R)-4'-Phosphopantothenoyl-L-cysteine <=> Pantetheine 4'-phosphate + CO2 (R03269, EC 4.1.1.36). Catalysed by phosphopantothenoylcysteine decarboxylase / phosphopantothenate---cysteine ligase: dfp.
Step 4: Pantetheine 4'-phosphate <=> Dephospho-CoA. ATP + Pantetheine 4'-phosphate <=> Diphosphate + Dephospho-CoA (R03035, EC 2.7.7.3). Catalysed by pantetheine-phosphate adenylyltransferase: coaD (BB0941).
Step 5: Dephospho-CoA <=> CoA. ATP + Dephospho-CoA <=> ADP + CoA (R00130, EC 2.7.1.24). Catalysed by dephospho-CoA kinase: coaE (BB4434).

Biotin biosynthesis, pimeloyl-ACP/CoA => biotin (module M00123, complete in this genome)
Step 1: Pimeloyl-[acyl-carrier protein] <=> 8-Amino-7-oxononanoate. Pimeloyl-[acyl-carrier protein] + L-Alanine <=> 8-Amino-7-oxononanoate + Acyl-carrier protein + CO2 (R10124, EC 2.3.1.47). Catalysed by 8-amino-7-oxononanoate synthase: BB3333.
Step 2: New starting compound: Pimeloyl-CoA <=> 8-Amino-7-oxononanoate. Pimeloyl-CoA + L-Alanine <=> 8-Amino-7-oxononanoate + CoA + CO2 (R03210, EC 2.3.1.47). Catalysed by 8-amino-7-oxononanoate synthase: BB3333.
Step 3: 8-Amino-7-oxononanoate <=> 7,8-Diaminononanoate. S-Adenosyl-L-methionine + 8-Amino-7-oxononanoate <=> S-Adenosyl-4-methylthio-2-oxobutanoate + 7,8-Diaminononanoate (R03231, EC 2.6.1.62). Catalysed by adenosylmethionine---8-amino-7-oxononanoate aminotransferase: bioA (BB3332).
Step 4: 7,8-Diaminononanoate <=> Dethiobiotin. ATP + 7,8-Diaminononanoate + CO2 <=> ADP + Orthophosphate + Dethiobiotin (R03182, EC 6.3.3.3). Catalysed by dethiobiotin synthetase: BB3335.
Step 5: Dethiobiotin <=> Biotin. Dethiobiotin + Sulfur donor + 2 S-Adenosyl-L-methionine + 2 e- + 2 H+ <=> Biotin + 2 L-Methionine + 2 5'-Deoxyadenosine (R01078, EC 2.8.1.6). Catalysed by biotin synthase: BB1337.

Homoprotocatechuate degradation, homoprotocatechuate => 2-oxohept-3-enedioate (module M00533, complete in this genome)
Step 1: 3,4-Dihydroxyphenylacetate <=> 2-Hydroxy-5-carboxymethylmuconate semialdehyde. 3,4-Dihydroxyphenylacetate + Oxygen <=> 2-Hydroxy-5-carboxymethylmuconate semialdehyde (R03303, EC 1.13.11.15). Catalysed by 3,4-dihydroxyphenylacetate 2,3-dioxygenase: hpaD (BB0737).
Step 2: 2-Hydroxy-5-carboxymethylmuconate semialdehyde <=> 5-Carboxymethyl-2-hydroxymuconate. 2-Hydroxy-5-carboxymethylmuconate semialdehyde + NAD+ + H2O <=> 5-Carboxymethyl-2-hydroxymuconate + NADH + H+ (R04418, EC 1.2.1.60). Catalysed by 5-carboxymethyl-2-hydroxymuconic-semialdehyde dehydrogenase: hpaE (BB0736).
Step 3: 5-Carboxymethyl-2-hydroxymuconate <=> 5-Carboxy-2-oxohept-3-enedioate (R04379, EC 5.3.3.10). Catalysed by 5-carboxymethyl-2-hydroxymuconate isomerase: hpaF (BB0738).
Step 4: 5-Carboxy-2-oxohept-3-enedioate <=> 2-Hydroxyhepta-2,4-dienedioate. 5-Carboxy-2-oxohept-3-enedioate <=> 2-Hydroxyhepta-2,4-dienedioate + CO2 (R04380, EC 4.1.1.68). Catalysed by 5-oxopent-3-ene-1,2,5-tricarboxylate decarboxylase / 2-hydroxyhepta-2,4-diene-1,7-dioate isomerase: hpaG (BB0734), BB0735.
Step 5: 2-Hydroxyhepta-2,4-dienedioate <=> 2-Oxohept-3-enedioate. 2-Oxohept-3-enedioate <=> 2-Hydroxyhepta-2,4-dienedioate (R04134, EC 5.3.3.-). Catalysed by 5-oxopent-3-ene-1,2,5-tricarboxylate decarboxylase / 2-hydroxyhepta-2,4-diene-1,7-dioate isomerase: hpaG, BB0735.

Molybdenum cofactor biosynthesis, GTP => molybdenum cofactor (module M00880, complete in this genome)
Step 1: GTP <=> (8S)-3',8-Cyclo-7,8-dihydroguanosine 5'-triphosphate. GTP + S-Adenosyl-L-methionine + Reduced acceptor <=> (8S)-3',8-Cyclo-7,8-dihydroguanosine 5'-triphosphate + 5'-Deoxyadenosine + L-Methionine + Acceptor (R09394, EC 4.1.99.22). Catalysed by GTP 3',8-cyclase: moaA (BB1325).
Step 2: (8S)-3',8-Cyclo-7,8-dihydroguanosine 5'-triphosphate <=> Precursor Z. (8S)-3',8-Cyclo-7,8-dihydroguanosine 5'-triphosphate + H2O <=> Precursor Z + Diphosphate (R11372, EC 4.6.1.17). Catalysed by cyclic pyranopterin monophosphate synthase: moaC (BB1330).
Step 3: Precursor Z <=> Molybdopterin. Precursor Z + 2 Thiocarboxy-[sulfur-carrier protein] <=> Molybdopterin + 2 Sulfur-carrier protein (R09395, EC 2.8.1.12). Catalysed by molybdopterin synthase catalytic subunit: moaE (BB1328).
Step 4: Molybdopterin <=> Adenylated molybdopterin. ATP + Molybdopterin <=> Diphosphate + Adenylated molybdopterin (R09726, EC 2.7.7.75). Catalysed by molybdopterin adenylyltransferase: moaB (BB1327); molybdopterin adenylyltransferase: mog (BB1396).
Step 5: Adenylated molybdopterin <=> Molybdoenzyme molybdenum cofactor. Adenylated molybdopterin + Molybdate <=> Molybdoenzyme molybdenum cofactor + AMP + H2O (R09735, EC 2.10.1.1). Catalysed by molybdopterin molybdotransferase: moeA (BB1326), moeA (BB2114).

UDP-ManNAc3NAcA biosynthesis, UDP-GlcNAc => UDP-ManNAc3NAcA (module M01035, complete in this genome)
Step 1: UDP-N-acetyl-alpha-D-glucosamine <=> UDP-N-acetyl-2-amino-2-deoxy-D-glucuronate. UDP-N-acetyl-alpha-D-glucosamine + 2 NAD+ + H2O <=> UDP-N-acetyl-2-amino-2-deoxy-D-glucuronate + 2 NADH + 2 H+ (R00421, EC 1.1.1.136). Catalysed by UDP-N-acetyl-D-glucosamine/UDP-N-acetyl-D-galactosamine dehydrogenase: wbpO (BB0876), wbpO (BB2925).
Step 2: UDP-N-acetyl-2-amino-2-deoxy-D-glucuronate <=> UDP-2-acetamido-2-deoxy-alpha-D-ribo-hex-3-uluronate. UDP-N-acetyl-2-amino-2-deoxy-D-glucuronate + NAD+ <=> UDP-2-acetamido-2-deoxy-alpha-D-ribo-hex-3-uluronate + NADH + H+ (R10140, EC 1.1.1.335). Catalysed by UDP-N-acetyl-2-amino-2-deoxyglucuronate dehydrogenase: bplA (BB0155).
Step 3: UDP-2-acetamido-2-deoxy-alpha-D-ribo-hex-3-uluronate <=> UDP-2-acetamido-3-amino-2,3-dideoxy-alpha-D-glucuronate. UDP-2-acetamido-2-deoxy-alpha-D-ribo-hex-3-uluronate + L-Glutamate <=> UDP-2-acetamido-3-amino-2,3-dideoxy-alpha-D-glucuronate + 2-Oxoglutarate (R10141, EC 2.6.1.98). Catalysed by UDP-2-acetamido-2-deoxy-ribo-hexuluronate aminotransferase: bplC (BB0153).
Step 4: UDP-2-acetamido-3-amino-2,3-dideoxy-alpha-D-glucuronate <=> UDP-2,3-diacetamido-2,3-dideoxy-alpha-D-glucuronate. Acetyl-CoA + UDP-2-acetamido-3-amino-2,3-dideoxy-alpha-D-glucuronate <=> CoA + UDP-2,3-diacetamido-2,3-dideoxy-alpha-D-glucuronate (R10100, EC 2.3.1.201). Catalysed by UDP-2-acetamido-3-amino-2,3-dideoxy-glucuronate N-acetyltransferase: bplB (BB0154).
Step 5: UDP-2,3-diacetamido-2,3-dideoxy-alpha-D-glucuronate <=> UDP-2,3-diacetamido-2,3-dideoxy-alpha-D-mannuronate (R09600, EC 5.1.3.23). Catalysed by UDP-GlcNAc3NAcA epimerase: bplD (BB0152).

Adenine ribonucleotide biosynthesis, IMP => ADP,ATP (module M00049, complete in this genome)
Step 1: IMP <=> N6-(1,2-Dicarboxyethyl)-AMP. GTP + IMP + L-Aspartate <=> GDP + Orthophosphate + N6-(1,2-Dicarboxyethyl)-AMP (R01135, EC 6.3.4.4). Catalysed by adenylosuccinate synthase: purA (BB3165).
Step 2: N6-(1,2-Dicarboxyethyl)-AMP <=> AMP. N6-(1,2-Dicarboxyethyl)-AMP <=> Fumarate + AMP (R01083, EC 4.3.2.2). Catalysed by adenylosuccinate lyase: purB.
Step 3: AMP <=> ADP. ATP + AMP <=> 2 ADP (R00127, EC 2.7.4.3). Catalysed by adenylate kinase: adK (BB2005).
Step 4: ADP <=> ATP. ATP + NDP <=> ADP + Nucleoside triphosphate (R00331, EC 2.7.4.6). Catalysed by nucleoside-diphosphate kinase: ndk.

CMP-KDO biosynthesis, ribulose-5P => CMP-KDO (module M00063, complete in this genome)
Step 1: D-Ribulose 5-phosphate <=> D-Arabinose 5-phosphate. D-Arabinose 5-phosphate <=> D-Ribulose 5-phosphate (R01530, EC 5.3.1.13). Catalysed by arabinose-5-phosphate isomerase: BB4501.
Step 2: D-Arabinose 5-phosphate <=> 3-Deoxy-D-manno-octulosonate 8-phosphate. 3-Deoxy-D-manno-octulosonate 8-phosphate + Orthophosphate <=> Phosphoenolpyruvate + D-Arabinose 5-phosphate + H2O (R03254, EC 2.5.1.55). Catalysed by 2-dehydro-3-deoxyphosphooctonate aldolase (KDO 8-P synthase): kdsA (BB3705).
Step 3: 3-Deoxy-D-manno-octulosonate 8-phosphate <=> 3-Deoxy-D-manno-octulosonate. 3-Deoxy-D-manno-octulosonate 8-phosphate + H2O <=> 3-Deoxy-D-manno-octulosonate + Orthophosphate (R03350, EC 3.1.3.45). Catalysed by 3-deoxy-D-manno-octulosonate 8-phosphate phosphatase (KDO 8-P phosphatase): BB4502.
Step 4: 3-Deoxy-D-manno-octulosonate <=> CMP-3-deoxy-D-manno-octulosonate. CTP + 3-Deoxy-D-manno-octulosonate <=> Diphosphate + CMP-3-deoxy-D-manno-octulosonate (R03351, EC 2.7.7.38). Catalysed by 3-deoxy-manno-octulosonate cytidylyltransferase (CMP-KDO synthetase): BB2006.

Glycine cleavage system (module M00621, complete in this genome)
Step 1: Glycine + Lipoylprotein <=> [Protein]-S8-aminomethyldihydrolipoyllysine + CO2 (R03425, EC 1.4.4.2). Catalysed by glycine cleavage system P protein (glycine dehydrogenase): gcvP (BB0856).
Step 2: [Protein]-S8-aminomethyldihydrolipoyllysine + Tetrahydrofolate <=> Dihydrolipoylprotein + 5,10-Methylenetetrahydrofolate + Ammonia (R04125, EC 2.1.2.10). Catalysed by glycine cleavage system T protein (aminomethyltransferase): gcvT (BB0854).
Step 3: Dihydrolipoylprotein <=> Lipoylprotein. Dihydrolipoylprotein + NAD+ <=> Lipoylprotein + NADH + H+ (R03815, EC 1.8.1.4). Catalysed by dihydrolipoyl dehydrogenase: lpdA, BB3010, odhL.
Step 4: From the substrate of step 2: Glycine + Tetrahydrofolate <=> Ammonia + 5,10-Methylenetetrahydrofolate. Glycine + Tetrahydrofolate + NAD+ <=> 5,10-Methylenetetrahydrofolate + Ammonia + CO2 + NADH + H+ (R01221, EC 1.4.1.27). Catalysed by glycine cleavage system P protein (glycine dehydrogenase): gcvP; dihydrolipoyl dehydrogenase: lpdA, BB3010, odhL; glycine cleavage system T protein (aminomethyltransferase): gcvT; glycine cleavage system H protein: gcvH (BB0855).

Leucine biosynthesis, 2-oxoisovalerate => 2-oxoisocaproate (module M00432, complete in this genome)
Step 1: 3-Methyl-2-oxobutanoic acid + Acetyl-CoA <=> alpha-Isopropylmalate. alpha-Isopropylmalate + CoA <=> Acetyl-CoA + 3-Methyl-2-oxobutanoic acid + H2O (R01213, EC 2.3.3.13). Catalysed by 2-isopropylmalate synthase: leuA (BB0429), leuA (BB4924).
Step 2: alpha-Isopropylmalate => (2R,3S)-3-Isopropylmalate. alpha-Isopropylmalate <=> 2-Isopropylmaleate + H2O (R03968, EC 4.2.1.33). Catalysed by 3-isopropylmalate/(R)-2-methylmalate dehydratase large subunit: BB0566, leuC (BB1016), leuC (BB2130), leuC (BB2817), BB4085; 3-isopropylmalate/(R)-2-methylmalate dehydratase small subunit: BB0565, leuD (BB1015), leuD (BB2131), leuD (BB2818), BB4086. Then: (2R,3S)-3-Isopropylmalate <=> 2-Isopropylmaleate + H2O (R04001, EC 4.2.1.33). Catalysed by 3-isopropylmalate/(R)-2-methylmalate dehydratase large subunit: BB0566, leuC, BB4085; 3-isopropylmalate/(R)-2-methylmalate dehydratase small subunit: BB0565, leuD, BB4086.
Step 3: (2R,3S)-3-Isopropylmalate <=> 4-Methyl-2-oxopentanoate. (2R,3S)-3-Isopropylmalate + NAD+ <=> (2S)-2-Isopropyl-3-oxosuccinate + NADH + H+ (R04426, EC 1.1.1.85). Catalysed by 3-isopropylmalate dehydrogenase: leuB (BB1014), leuB (BB2132). Then: 4-Methyl-2-oxopentanoate + CO2 <=> (2S)-2-Isopropyl-3-oxosuccinate (R01652). Non-enzymatic.

Fatty acid biosynthesis, initiation (module M00082, complete in this genome)
Step 1: Acetyl-CoA <=> Malonyl-CoA. ATP + Acetyl-CoA + HCO3- <=> ADP + Orthophosphate + Malonyl-CoA (R00742, EC 6.4.1.2). Catalysed by acetyl-CoA carboxylase, biotin carboxylase subunit: accC (BB1572), accC (BB2689), fabG (BB4389), accC (BB4735); acetyl-CoA carboxylase carboxyl transferase subunit alpha: accA (BB1737); acetyl-CoA carboxylase carboxyl transferase subunit beta: accD (BB3772); acetyl-CoA carboxylase biotin carboxyl carrier protein: BB1566, BB1574, madF (BB2688), fabE (BB4390), BB4733, accB (BB4734).
Step 2: Malonyl-CoA <=> Malonyl-[acyl-carrier protein]. Malonyl-CoA + Acyl-carrier protein <=> CoA + Malonyl-[acyl-carrier protein] (R01626, EC 2.3.1.39). Catalysed by [acyl-carrier-protein] S-malonyltransferase: fabD (BB3757).
Step 3: From the substrate of step 1: Acetyl-CoA <=> Acetyl-[acyl-carrier protein]. Reaction R01624. No gene is listed for this step.
Step 4: Acetyl-[acyl-carrier protein] + Malonyl-[acyl-carrier protein] <=> Acetoacetyl-[acp]. Reaction R04355 (fabF), as in step 1 of module M00083.
Alternative to steps 3-4: Acetyl-CoA + Malonyl-[acyl-carrier protein] <=> Acetoacetyl-[acp]. Acetyl-CoA + Malonyl-[acyl-carrier protein] <=> Acetoacetyl-[acp] + CoA + CO2 (R10707, EC 2.3.1.180). Catalysed by 3-oxoacyl-[acyl-carrier-protein] synthase III: BB0106, fabH (BB3758).

Lipoic acid biosynthesis, plants and bacteria, octanoyl-ACP => dihydrolipoyl-E2/H (module M00881, complete in this genome)
Step 1: Octanoyl-[acp] <=> [Lipoyl-carrier protein E2]-N6-octanoyl-L-lysine. Octanoyl-[acp] + Lipoyl-carrier protein E2 <=> [Lipoyl-carrier protein E2]-N6-octanoyl-L-lysine + Acyl-carrier protein (R12427, EC 2.3.1.181). Catalysed by lipoyl(octanoyl) transferase: lipB (BB0171).
Step 2: [Lipoyl-carrier protein E2]-N6-octanoyl-L-lysine <=> Enzyme N6-(dihydrolipoyl)lysine. [Lipoyl-carrier protein E2]-N6-octanoyl-L-lysine + [Fe-S] cluster scaffold protein carrying a [4Fe-4S]2+ cluster + 2 S-Adenosyl-L-methionine + 2 Reduced [2Fe-2S] ferredoxin + 8 H+ <=> Enzyme N6-(dihydrolipoyl)lysine + [Fe-S] cluster scaffold protein + 2 Hydrogen sulfide + 4 Fe2+ + 2 L-Methionine + 2 5'-Deoxyadenosine + 2 Oxidized [2Fe-2S] ferredoxin (R12423, EC 2.8.1.8). Catalysed by lipoyl synthase: lipA (BB0172).
Step 3: From the substrate of step 1: Octanoyl-[acp] <=> [Glycine cleavage system H]-N6-octanoyl-L-lysine. Octanoyl-[acp] + Glycine cleavage system H <=> [Glycine cleavage system H]-N6-octanoyl-L-lysine + Acyl-carrier protein (R12428, EC 2.3.1.181). Catalysed by lipoyl(octanoyl) transferase: lipB.
Step 4: [Glycine cleavage system H]-N6-octanoyl-L-lysine <=> Dihydrolipoylprotein. [Glycine cleavage system H]-N6-octanoyl-L-lysine + [Fe-S] cluster scaffold protein carrying a [4Fe-4S]2+ cluster + 2 S-Adenosyl-L-methionine + 2 Reduced [2Fe-2S] ferredoxin + 8 H+ <=> Dihydrolipoylprotein + [Fe-S] cluster scaffold protein + 2 Hydrogen sulfide + 4 Fe2+ + 2 L-Methionine + 2 5'-Deoxyadenosine + 2 Oxidized [2Fe-2S] ferredoxin (R12424, EC 2.8.1.8). Catalysed by lipoyl synthase: lipA.

UDP-GalNAcA biosynthesis, UDP-GlcNAc => UDP-GalNAcA (module M01036, complete in this genome)
Step 1: UDP-N-acetyl-alpha-D-glucosamine <=> UDP-N-acetyl-2-amino-2-deoxy-D-glucuronate. Reaction R00421 (wbpO), as in step 1 of module M01035.
Step 2: UDP-N-acetyl-2-amino-2-deoxy-D-glucuronate <=> UDP-N-acetyl-D-galactosaminuronic acid (R08706, EC 5.1.3.45). Catalysed by UDP-N-acetylglucosamine/UDP-N-acetyl-alpha-D-glucosaminouronate 4-epimerase: BB0877, wbpP (BB2924).
Step 3: From the substrate of step 1: UDP-N-acetyl-alpha-D-glucosamine <=> UDP-N-acetyl-D-galactosamine (R00418, EC 5.1.3.7). Catalysed by UDP-N-acetylglucosamine/UDP-N-acetyl-alpha-D-glucosaminouronate 4-epimerase: BB0877, wbpP.
Step 4: UDP-N-acetyl-D-galactosamine <=> UDP-N-acetyl-D-galactosaminuronic acid. UDP-N-acetyl-D-galactosamine + 2 NAD+ + H2O <=> UDP-N-acetyl-D-galactosaminuronic acid + 2 NADH + 2 H+ (R06894, EC 1.1.1.-). Catalysed by UDP-N-acetyl-D-glucosamine/UDP-N-acetyl-D-galactosamine dehydrogenase: wbpO.

UDP-MurNAc biosynthesis, anhMurNAc => UDP-MurNAc (module M00996, complete in this genome)
Step 1: 1,6-Anhydro-N-acetyl-beta-muramate <=> N-Acetylmuramic acid 6-phosphate. ATP + 1,6-Anhydro-N-acetyl-beta-muramate + H2O <=> ADP + N-Acetylmuramic acid 6-phosphate (R12755, EC 2.7.1.170). Catalysed by anhydro-N-acetylmuramic acid kinase: BB4352.
Step 2: N-Acetylmuramic acid 6-phosphate <=> N-Acetylmuramate. N-Acetylmuramic acid 6-phosphate + H2O <=> N-Acetylmuramate + Orthophosphate (R11785, EC 3.1.3.105). Catalysed by N-acetyl-D-muramate 6-phosphate phosphatase: BB3476.
Step 3: N-Acetylmuramate <=> N-Acetylmuramic acid alpha-1-phosphate. N-Acetylmuramate + ATP <=> N-Acetylmuramic acid alpha-1-phosphate + ADP (R11024, EC 2.7.1.221). Catalysed by N-acetylmuramate 1-kinase: BB4103.
Step 4: N-Acetylmuramic acid alpha-1-phosphate <=> UDP-N-acetylmuramate. N-Acetylmuramic acid alpha-1-phosphate + UTP <=> UDP-N-acetylmuramate + Diphosphate (R11025, EC 2.7.7.99). Catalysed by N-acetyl-alpha-D-muramate 1-phosphate uridylyltransferase: BB4104.

Serine biosynthesis, glycerate-3P => serine (module M00020, complete in this genome)
Step 1: 3-Phospho-D-glycerate <=> 3-Phosphonooxypyruvate. 3-Phospho-D-glycerate + NAD+ <=> 3-Phosphonooxypyruvate + NADH + H+ (R01513, EC 1.1.1.95). Catalysed by D-3-phosphoglycerate dehydrogenase / 2-oxoglutarate reductase: BB1529, serA (BB4474), BB4731.
Step 2: 3-Phosphonooxypyruvate <=> O-Phospho-L-serine. O-Phospho-L-serine + 2-Oxoglutarate <=> 3-Phosphonooxypyruvate + L-Glutamate (R04173, EC 2.6.1.52). Catalysed by phosphoserine aminotransferase: serC (BB3472).
Step 3: O-Phospho-L-serine <=> L-Serine. O-Phospho-L-serine + H2O <=> L-Serine + Orthophosphate (R00582, EC 3.1.3.3). Catalysed by phosphoserine phosphatase: serB (BB3819).

Phenylalanine biosynthesis, chorismate => phenylpyruvate => phenylalanine (module M00024, complete in this genome)
Step 1: Chorismate <=> Prephenate (R01715, EC 5.4.99.5). Catalysed by chorismate mutase / prephenate dehydratase: pheA (BB3471).
Step 2: Prephenate <=> Phenylpyruvate. Prephenate <=> Phenylpyruvate + H2O + CO2 (R01373, EC 4.2.1.51). Catalysed by chorismate mutase / prephenate dehydratase: pheA.
Step 3: Phenylpyruvate <=> L-Phenylalanine. L-Phenylalanine + 2-Oxoglutarate <=> Phenylpyruvate + L-Glutamate (R00694, EC 2.6.1.1, 2.6.1.57, 2.6.1.9). Catalysed by aspartate aminotransferase: aatB, aspC, BB3570, aatA; histidinol-phosphate aminotransferase: hisC; aromatic-amino-acid transaminase: tyrB.

Proline biosynthesis, glutamate => proline (module M00015, complete in this genome)
Step 1: L-Glutamate <=> L-Glutamyl 5-phosphate. ATP + L-Glutamate <=> ADP + L-Glutamyl 5-phosphate (R00239, EC 2.7.2.11). Catalysed by glutamate 5-kinase: proB (BB0311).
Step 2: L-Glutamyl 5-phosphate <=> L-Glutamate 5-semialdehyde. L-Glutamate 5-semialdehyde + Orthophosphate + NADP+ <=> L-Glutamyl 5-phosphate + NADPH + H+ (R03313, EC 1.2.1.41). Catalysed by glutamate-5-semialdehyde dehydrogenase: proA (BB3380).
Step 3: L-Glutamate 5-semialdehyde <=> (S)-1-Pyrroline-5-carboxylate. L-Glutamate 5-semialdehyde <=> (S)-1-Pyrroline-5-carboxylate + H2O (R03314). Non-enzymatic.
Step 4: (S)-1-Pyrroline-5-carboxylate <=> L-Proline. L-Proline + NADP+ <=> (S)-1-Pyrroline-5-carboxylate + NADPH + H+ (R01251, EC 1.5.1.2). Catalysed by pyrroline-5-carboxylate reductase: proC (BB2376), proC (BB2911).

Phosphatidylethanolamine (PE) biosynthesis, PA => PS => PE (module M00093, complete in this genome)
Step 1: Phosphatidate <=> CDP-diacylglycerol. CTP + Phosphatidate <=> Diphosphate + CDP-diacylglycerol (R01799, EC 2.7.7.41). Catalysed by phosphatidate cytidylyltransferase: cdsA (BB2610).
Step 2: CDP-diacylglycerol <=> Phosphatidylserine. CDP-diacylglycerol + L-Serine <=> CMP + Phosphatidylserine (R01800, EC 2.7.8.8). Catalysed by CDP-diacylglycerol---serine O-phosphatidyltransferase: pssA (BB3884).
Step 3: Phosphatidylserine <=> Phosphatidylethanolamine. Phosphatidylserine <=> Phosphatidylethanolamine + CO2 (R02055, EC 4.1.1.65). Catalysed by phosphatidylserine decarboxylase: psd (BB2894).

Arginine biosynthesis, ornithine => arginine (module M00844, complete in this genome)
Step 1: Carbamoyl phosphate + L-Ornithine <=> L-Citrulline. Carbamoyl phosphate + L-Ornithine <=> Orthophosphate + L-Citrulline (R01398, EC 2.1.3.3). Catalysed by ornithine carbamoyltransferase: argF (BB1987).
Step 2: L-Citrulline + L-Aspartate <=> N-(L-Arginino)succinate. ATP + L-Citrulline + L-Aspartate <=> AMP + Diphosphate + N-(L-Arginino)succinate (R01954, EC 6.3.4.5). Catalysed by argininosuccinate synthase: argG (BB1986).
Step 3: N-(L-Arginino)succinate <=> L-Arginine + Fumarate. N-(L-Arginino)succinate <=> Fumarate + L-Arginine (R01086, EC 4.3.2.1). Catalysed by argininosuccinate lyase: argH (BB2507), argH (BB3869).

Alcaligin biosynthesis, putrescine => alcaligin (module M01056, complete in this genome)
Step 1: Putrescine <=> N-Hydroxyputrescine. Reaction R13286. No gene is listed for this step.
Step 2: N-Hydroxyputrescine <=> N1-Hydroxy-N1-succinylputrescine. N-Hydroxyputrescine + Succinyl-CoA <=> N1-Hydroxy-N1-succinylputrescine + CoA (R13588). Catalysed by hydroxyputrescine acyltransferase: alcB (BB3894).
Step 3: N1-Hydroxy-N1-succinylputrescine <=> 4-[[(3S)-4-Amino-3-hydroxybutyl]-hydroxyamino]-4-oxobutanoic acid. N1-Hydroxy-N1-succinylputrescine + Oxygen + NADH <=> 4-[[(3S)-4-Amino-3-hydroxybutyl]-hydroxyamino]-4-oxobutanoic acid + H2O + NAD+ (R13589, EC 1.14.13.-). Catalysed by hydroxy-succinyl-putrescine oxygenase: alcE (BB3897). Alternatively: N1-Hydroxy-N1-succinylputrescine + Oxygen + NADPH <=> 4-[[(3S)-4-Amino-3-hydroxybutyl]-hydroxyamino]-4-oxobutanoic acid + H2O + NADP+ (R13590, EC 1.14.13.-). Catalysed by hydroxy-succinyl-putrescine oxygenase: alcE.
Step 4: 4-[[(3S)-4-Amino-3-hydroxybutyl]-hydroxyamino]-4-oxobutanoic acid <=> Pre-alcaligin. 2 4-[[(3S)-4-Amino-3-hydroxybutyl]-hydroxyamino]-4-oxobutanoic acid + ATP <=> Pre-alcaligin + Diphosphate + AMP (R13591). Catalysed by alcaligin synthetase: alcC (BB3895).
Step 5: Pre-alcaligin <=> Alcaligin. Pre-alcaligin + ATP <=> Alcaligin + Diphosphate + AMP (R13592, EC 6.3.2.-). Catalysed by alcaligin synthetase: alcC.

Glutathione biosynthesis, glutamate => glutathione (module M00118, complete in this genome)
Step 1: L-Glutamate <=> gamma-L-Glutamyl-L-cysteine. ATP + L-Glutamate + L-Cysteine <=> ADP + Orthophosphate + gamma-L-Glutamyl-L-cysteine (R00894, EC 6.3.2.2). Catalysed by glutamate---cysteine ligase: gshA (BB4560); glutamate---cysteine ligase / carboxylate-amine ligase: BB0289.
Step 2: gamma-L-Glutamyl-L-cysteine <=> Glutathione. ATP + gamma-L-Glutamyl-L-cysteine + Glycine <=> ADP + Orthophosphate + Glutathione (R00497, EC 6.3.2.3). Catalysed by glutathione synthase: gshB (BB2152).

Phosphate acetyltransferase-acetate kinase pathway, acetyl-CoA => acetate (module M00579, complete in this genome)
Step 1: Acetyl-CoA <=> Acetyl phosphate. Acetyl-CoA + Orthophosphate <=> CoA + Acetyl phosphate (R00230, EC 2.3.1.8). Catalysed by phosphate acetyltransferase: BB1385.
Step 2: Acetyl phosphate <=> Acetate. ATP + Acetate <=> ADP + Acetyl phosphate (R00315, EC 2.7.2.1). Catalysed by acetate kinase: ackA (BB1384).

Proline degradation, proline => glutamate (module M00970, complete in this genome)
Step 1: L-Proline <=> (S)-1-Pyrroline-5-carboxylate. L-Proline + Quinone <=> (S)-1-Pyrroline-5-carboxylate + Hydroquinone (R01253, EC 1.5.5.2). Catalysed by RHH-type transcriptional regulator, proline utilization regulon repressor / proline dehydrogenase / delta 1-pyrroline-5-carboxylate dehydrogenase: putA (BB2024).
Step 2: (S)-1-Pyrroline-5-carboxylate <=> L-Glutamate 5-semialdehyde. L-Glutamate 5-semialdehyde <=> (S)-1-Pyrroline-5-carboxylate + H2O (R03314). Non-enzymatic.
Step 3: L-Glutamate 5-semialdehyde <=> L-Glutamate. L-Glutamate 5-semialdehyde + NADP+ + H2O <=> L-Glutamate + NADPH + H+ (R13148, EC 1.2.1.88). Catalysed by RHH-type transcriptional regulator, proline utilization regulon repressor / proline dehydrogenase / delta 1-pyrroline-5-carboxylate dehydrogenase: putA.

Tetrahydrofolate biosynthesis, GTP => THF (module M00126, partly present)
Step 1: GTP <=> Formamidopyrimidine nucleoside triphosphate. Reaction R00428 (BB1913), as in step 1 of module M00988.
Step 2: Formamidopyrimidine nucleoside triphosphate <=> 2,5-Diaminopyrimidine nucleoside triphosphate. Reaction R05046 (BB1913), as in step 2 of module M00988.
Step 3: 2,5-Diaminopyrimidine nucleoside triphosphate <=> 2,5-Diamino-6-(5'-triphosphoryl-3',4'-trihydroxy-2'-oxopentyl)-amino-4-oxopyrimidine. Reaction R05048 (BB1913), as in step 3 of module M00988.
Step 4: 2,5-Diamino-6-(5'-triphosphoryl-3',4'-trihydroxy-2'-oxopentyl)-amino-4-oxopyrimidine <=> 7,8-Dihydroneopterin 3'-triphosphate. Reaction R04639 (BB1913), as in step 4 of module M00988.
Step 5: 7,8-Dihydroneopterin 3'-triphosphate <=> Dihydroneopterin phosphate. Reaction R04638. No gene is listed for this step.
Step 6: Dihydroneopterin phosphate <=> 7,8-Dihydroneopterin. Reaction R04621. No gene is listed for this step.
Step 7: 7,8-Dihydroneopterin <=> 6-(Hydroxymethyl)-7,8-dihydropterin. 7,8-Dihydroneopterin <=> Glycolaldehyde + 6-(Hydroxymethyl)-7,8-dihydropterin (R03504, EC 4.1.2.25). Catalysed by 7,8-dihydroneopterin aldolase/epimerase/oxygenase: folB (BB4617).
Step 8: 6-(Hydroxymethyl)-7,8-dihydropterin <=> 6-Hydroxymethyl-7,8-dihydropterin diphosphate. ATP + 6-(Hydroxymethyl)-7,8-dihydropterin <=> AMP + 6-Hydroxymethyl-7,8-dihydropterin diphosphate (R03503, EC 2.7.6.3). Catalysed by 2-amino-4-hydroxy-6-hydroxymethyldihydropteridine diphosphokinase: folK (BB4064).
Step 9: From the product of step 7: 6-(Hydroxymethyl)-7,8-dihydropterin <=> Dihydropteroate. 6-(Hydroxymethyl)-7,8-dihydropterin + 4-Aminobenzoate <=> Dihydropteroate + H2O (R03066, EC 2.5.1.15). Catalysed by dihydropteroate synthase: folP (BB1461).
Step 10: From the product of step 8: 6-Hydroxymethyl-7,8-dihydropterin diphosphate <=> Dihydropteroate. 6-Hydroxymethyl-7,8-dihydropterin diphosphate + 4-Aminobenzoate <=> Diphosphate + Dihydropteroate (R03067, EC 2.5.1.15). Catalysed by dihydropteroate synthase: folP.
Step 11: Dihydropteroate <=> Dihydrofolate. ATP + Dihydropteroate + L-Glutamate <=> ADP + Orthophosphate + Dihydrofolate (R02237, EC 6.3.2.12, 6.3.2.17). Catalysed by dihydrofolate synthase / folylpolyglutamate synthase: folC (BB2597).
Step 12: Dihydrofolate <=> Tetrahydrofolate. Tetrahydrofolate + NAD+ <=> Dihydrofolate + NADH + H+ (R00936, EC 1.5.1.3). Catalysed by dihydrofolate reductase: folA (BB0871). Alternatively: Tetrahydrofolate + NADP+ <=> Dihydrofolate + NADPH + H+ (R00939, EC 1.5.1.3). Catalysed by dihydrofolate reductase: folA.
